1260918.5 (emmamglass/ProbioticsAndWomensHealth): Aminobenzoate degradation
Organism: Mycobacterium fragae
7 reactions and 21 genes.
The model file names no subsystems; reactions are grouped by the subsystem or pathway that their identifiers have in BiGG, VMH, KEGG or MetaCyc, so a group may be only a fragment of its pathway.
Identifiers like rdi:CMV14_14525 are KEGG genes, often of other species, which seem to stand in for this genome's matching genes.

1. 5-carboxyvanillate 5-carboxy-lyase (vanillate-forming) (rxn16138_c)
   4-Hydroxy-5-methoxy-1,3-benzenedicarboxylate + H+ => Vanillate + CO2  (cytosol)
   Genes: rdi:CMV14_14525 or npp:PP1Y_Mpl7839 or brf:E4M01_02255

2. benzamide hydro-lyase (rxn03875_c), EC 4.2.1.84
   Cyanobenzene + H2O <=> Benzamide  (cytosol)
   Genes: bum:AXG89_18475 or noh:G5V57_04130 or hdi:HDIA_2651 or ree:electrica_03209 or shy:SHJG_0832

3. Acylamide aminohydrolase (rxn03869_c), EC 3.5.1.4
   Benzamide + H2O => Benzoate + NH3  (cytosol)
   Genes: fbt:D770_25305 or mnv:MNVI_00570 or mxe:MYXE_32820 or mnv:MNVI_10430 or mxe:MYXE_15810 or lagg:B0E33_10030 or mrh:MycrhN_3880

4. rxn07627 (rxn07627_c), EC 1.14.13.-
   Thiobenzamide + NADPH + O2 + H+ <=> Thiobenzamide S-oxide + H2O + NADP  (cytosol)
   Genes: mxe:MYXE_00620 or nsr:NS506_03932 or rhw:BFN03_19190

5. rxn07628 (rxn07628_c), EC 1.14.13.-
   Thiobenzamide S-oxide + NADPH + O2 + H+ <=> Thiobenzamide S,S-dioxide + H2O + NADP  (cytosol)
   Genes: mxe:MYXE_00620 or nsr:NS506_03932 or rhw:BFN03_19190

6. Benzoyl phosphate phosphohydrolase (rxn01034_c), EC 3.6.1.7
   Benzoyl phosphate + H2O => Phosphate + H+ + Benzoate  (cytosol)
   Genes: mnv:MNVI_31740 or pecq:AD017_30410

7. 4-Hydroxybenzoate Carboxy-Lyase (Phenol-Forming) (rxn00921_c), EC 4.1.1.61
   4-Hydroxybenzoate + H+ => Phenol + CO2  (cytosol)
   Genes: mchi:AN480_20905